Reactions with no subsystem in an organism or community that the file does not name
Subsystem of bin_9_metaspades (gzampieri/coco_paper), a genome-scale metabolic model of an organism or community that the file does not name. It holds 10 reactions and 9 genes.

reaction | equation | compartment | EC | gene rule | PMID
CPPPGOAN2_1: Oxygen Independent coproporphyrinogen-III oxidase | 2 S-Adenosyl-L-methionine + Coproporphyrinogen III + 2 NADPH + 2 Ferredoxin (oxidized form 4:2) -> 2 CO2 + 2 5'-Deoxyadenosine + 2 H+ + 2 L-Methionine + 2 NADP+ + Protoporphyrinogen IX + 2 Ferredoxin (reduced form 4:2) | cytosol | - | bin_9_metaspades__5_60 | -
POR_2: Pyruvate synthase | CoA + Pyruvate + Ferredoxin (oxidized form 4:2) <-> Acetyl-CoA + CO2 + H+ + Ferredoxin (reduced form 4:2) | cytosol | - | bin_9_metaspades__24_24 | -
Growth: Biomass reaction | 0.000215957 10-Formyltetrahydrofolate + 0.497466 L-Alanine + 0.000215957 S-Adenosyl-L-methionine + 0.286451 L-Arginine + 0.233442 L-Asparagine + 0.233442 L-Aspartate + 52.4155 ATP + 0.00504062 Calcium + 0.00504062 Chloride + 0.000557809 CoA + 9.68419e-05 Co2+ + 0.129292 CTP + 0.000686609 Cu2+ + 0.0886878 L-Cysteine + 0.0253397 DATP + 0.0261638 DCTP + 0.0261638 DGTP + 0.0253397 DTTP + 0.000215957 FAD + 0.00650293 Fe2+ + 0.00756142 Fe3+ + 0.254849 L-Glutamine + 0.254849 L-Glutamate + 0.59329 Glycine + 0.208303 GTP + 47.0666 H2O + 0.0917461 L-Histidine + 0.281354 L-Isoleucine + 0.189029 Potassium + 0.436303 L-Leucine + 0.332324 L-Lysine + 0.148832 L-Methionine + 0.00840103 Magnesium + 0.000215957 5,10-Methylenetetrahydrofolate + 0.000669178 Mn2+ + 9.68419e-05 Menaquinol 8 + 0.00177318 NAD+ + 0.000432883 NADP+ + 0.179414 L-Phenylalanine + 0.214074 L-Proline + 0.000215957 Pyridoxal 5'-phosphate + 0.000215957 Riboflavin + 0.208977 L-Serine + 0.004201 Sulfate + 0.000215957 5,6,7,8-Tetrahydrofolate + 0.000215957 Thiamine diphosphate + 0.245675 L-Threonine + 0.0550478 L-Tryptophan + 0.133541 L-Tyrosine + 0.0968419 Undecaprenyl-diphospho-N-acetylmuramoyl-(N-acetylglucosamine)-L-ala-D-glu-meso-2,6-diaminopimeloyl-D-ala-D-ala + 0.139553 UTP + 0.409798 L-Valine + 0.000330231 Zinc -> 52.2462 ADP + 52.2462 H+ + 52.242 Phosphate + 0.749462 Diphosphate | cytosol | - | - | -
HACD1_2: 3 hydroxyacyl CoA dehydrogenase  acetoacetyl CoA | Acetoacetyl-CoA + H+ + NADH <-> NAD+ + S 3 Hydroxybutyryl CoA | cytosol | - | bin_9_metaspades__17_24 | -
ECOAH1_2: 3 hydroxyacyl CoA dehydratase  3 hydroxybutanoyl CoA | S 3 Hydroxybutyryl CoA <-> Crotonoyl-CoA + H2O | cytosol | - | - | -
NOX: NADH oxidase | H+ + NADH + O2 -> Hydrogen peroxide + NAD+ | cytosol | 1.6.3.3 | bin_9_metaspades__9_30 and bin_9_metaspades__9_31 | -
PGK_1: Phosphoglycerate kinase | 3-Phospho-D-glyceroyl phosphate + ADP <-> 3-Phospho-D-glycerate + ATP | cytosol | - | bin_9_metaspades__8_5 | -
PGM_1: Phosphoglycerate mutase | 3-Phospho-D-glycerate <-> D-Glycerate 2-phosphate | cytosol | 5.4.2.12 | bin_9_metaspades__7_1 or bin_9_metaspades__8_3 | -
SCYSSL_1: SCYSSL | 2 Reduced glutathione + S-Sulfo-L-cysteine <-> L-Cysteine + Oxidized glutathione + H+ + Sulfite | cytosol | - | - | -
CYSLY3: Cysteine lyase (nadph) | L-Cysteine + H+ + NADPH -> L-Alanine + Hydrogen sulfide + NADP+ | cytosol | - | bin_9_metaspades__45_17 | -